Ribosome biogenesis in eukaryotes - Candidatus Kinetoplastidibacterium blastocrithidiae TCC012E
KEGG pathway kbt03008
Organism: Candidatus Kinetoplastidibacterium blastocrithidiae TCC012E (Prokaryotes > Bacteria > Betaproteobacteria > Kinetoplastidibacterium)
Projected from a reference pathway through KEGG orthologs, so not all of it need apply to this organism.
Class: Genetic Information Processing > Translation

Ribosomes are the cellular factories responsible for making proteins. In eukaryotes, ribosome biogenesis involves the production and correct assembly of four rRNAs and about 80 ribosomal proteins. It requires hundreds of factors not present in the mature particle. In the absence of these proteins, ribosome biogenesis is stalled and cell growth is terminated even under optimal growth conditions. The primary pre-rRNA transcript is assembled into the 90S pre-ribosome, which contains both 40S and 60S assembly factors. Within this complex, the pre-rRNA is cleaved. pre-60S ribosomes are subjected to several sequential processing steps in the nucleoplasm involving numerous assembly intermediates before it is exported to the cytoplasm and matured into the 60S ribosomal subunit. The pre-40S ribosome is matured to the small ribosomal subunit in the cytoplasm by cleavage.

Genes:
BCUE_0722: ribonuclease III [K03685; EC 3.1.26.3]
BCUE_0677: oligoribonuclease [K13288; EC 3.1.-.-]
